The Consensus Genome-Scale Metabolic Model of Yeast (hongzhonglu/digital_cell_course): Alternate carbon metabolism
Organism: Saccharomyces cerevisiae S288C
14 reactions and 8 genes.

1. S-formylglutathione hydralase (r_0987), EC 3.1.2.12
   H2O + S-formylglutathione -> formate + glutathione + H+  (cytoplasm)
   Genes: YJL068C
   KEGG R00527; MetaNetX MNXR104357
   Note: rxnDirection curated (PR #227)

2. 2-Deoxy-D-glucose 6-phosphate phosphohydrolase (r_4191), EC 3.1.3.68
   H2O + 2-deoxy-D-glucose 6-phosphate <-> phosphate + 2-deoxy-D-glucose  (cytoplasm)
   Genes: DOG2 [YHR043C] or DOG1 [YHR044C]
   KEGG R02587; MetaNetX MNXR94794
   Note: added after new annotation (PR #142)

3. 4-nitrophenyl phosphate phosphohydrolase (r_4220), EC 3.1.3.41
   H2O + 4-nitrophenyl phosphate <-> H+ + phosphate + 4-nitrophenol  (cytoplasm)
   Genes: PHO13 [YDL236W]
   KEGG R03024; MetaNetX MNXR107896
   Note: added after new annotation (PR #142)

4. Probable amidase (EC 3.5.1.4) (r_4230)
   ammonium + Acrylic acid <-> H2O + Acrylamide  (cytoplasm)
   Genes: AMD2 [YDR242W]
   KEGG R05551; MetaNetX MNXR95816
   Note: added after new annotation (PR #142)

5. Fatty aldehyde dehydrogenase HFD1 (EC 1.2.1.3) (r_4303)
   H2O + NAD + trans-3-Chloroallyl aldehyde <-> 2 H+ + NADH + trans-3-Chloroacrylic acid  (cytoplasm)
   Genes: HFD1 [YMR110C]
   KEGG R05237; MetaNetX MNXR109413
   Note: added after new annotation (PR #142) | model.S(942,3664) curated (PR #222) | model.S(947,3664) curated (PR #222)

6. Fatty aldehyde dehydrogenase HFD1 (EC 1.2.1.3) (r_4304)
   H2O + NAD + cis-3-Chloroallyl aldehyde <-> 2 H+ + NADH + cis-3-Chloroacrylic acid  (cytoplasm)
   Genes: HFD1 [YMR110C]
   KEGG R05238; MetaNetX MNXR109414
   Note: added after new annotation (PR #142) | model.S(942,3665) curated (PR #222) | model.S(947,3665) curated (PR #222)

7. Chloroacetaldehyde:NAD+ oxidoreductase (r_4305), EC 1.2.1.3
   H2O + NAD + Chloroacetaldehyde <-> 2 H+ + NADH + Chloroacetic acid  (cytoplasm)
   Genes: HFD1 [YMR110C]
   KEGG R05286; MetaNetX MNXR109457
   Note: added after new annotation (PR #142) | model.S(601,3666) curated (PR #222)

8. Aldehyde:NAD+ oxidoreductase (r_4306), EC 1.2.1.3
   H2O + NAD + Perillyl aldehyde <-> 2 H+ + NADH + Perillic acid  (cytoplasm)
   Genes: HFD1 [YMR110C]
   KEGG R06366; MetaNetX MNXR110183
   Note: added after new annotation (PR #142) | model.S(601,3667) curated (PR #222)

9. beta-glucosidase (methyl-alpha-D-glucoside) (r_4390), EC 3.2.1.21
   H2O + methyl alpha-D-glucopyranoside <-> D-glucose + methanol  (cytoplasm)
   MetaNetX MNXR142673
   Note: added after the Biolog update (PR #149); seed:rxn09978;methyl alpha-D-glucopyranoside_C Source | MetaNetX ID curated (PR #220)

10. arabinose reductase (D-arabinose) (r_4491)
   D-arabinose + H+ + NADPH -> NADP(+) + D-arabinitol  (cytoplasm)
   Note: added after the Biolog update (PR #149); D-arabinose_C Source

11. D-arabinose 1-dehydrogenase (NADP) (r_0321), EC 1.1.1.117
   D-arabinose + NADP(+) -> D-arabinono-1,4-lactone + H+ + NADPH  (cytoplasm)
   Genes: ARA1 [YBR149W]
   KEGG R01575; MetaNetX MNXR95908

12. D-arabinono-1,4-lactone oxidase (r_0319), EC 1.1.3.37
   D-arabinono-1,4-lactone + oxygen -> dehydro-D-arabinono-1,4-lactone + H+ + hydrogen peroxide  (cytoplasm)
   Genes: ALO1 [YML086C]
   Evidence: PMID 10508108
   KEGG R02715; MetaNetX MNXR107687
   Note: model.S(601,283) curated (PR #222) | rxnDirection curated (PR #227)

13. Carboxylic ester hydrolases (r_4569), EC 3.1.1.-, 3.1.1.2
   acetate + H+ + Hydroquinone -> H2O + 4-hydroxyphenyl acetate  (cytoplasm)
   KEGG R06893; MetaNetX MNXR110621
   Note: metabolites observed in metabolomics data (PR #156)

14. 3-oxopropanoate carboxy-lyase (r_4575), EC 4.1.1.-, 4.2.1.155
   H+ + 3-oxopropanoate -> acetaldehyde + CO2  (cytoplasm)
   KEGG R06973; MetaNetX MNXR110693
   Note: metabolites observed in metabolomics data (PR #156)

Genes: ALO1, ARA1, YJL068C, DOG2, DOG1, PHO13, AMD2, HFD1